NAD metabolism in Ruminiclostridium sp KB18
Subsystem of AGORA2 Ruminiclostridium sp KB18, a genome-scale metabolic model of Ruminiclostridium sp KB18, version 2.01. It holds 9 reactions and 5 genes.

reaction | equation | compartment | EC | gene rule | PMID
NADK: NAD Kinase | ATP + Nicotinamide adenine dinucleotide -> ADP + proton + Nicotinamide adenine dinucleotide phosphate | cytosol | 2.7.1.23 | A4V00_RS18350 | -
NADK2: NAD kinase (dTTP) | dTTP + Nicotinamide adenine dinucleotide -> dTDP + proton + Nicotinamide adenine dinucleotide phosphate | cytosol | 2.7.1.23 | A4V00_RS18350 | -
PNP: Purine-Nucleoside Phosphorylase | hydrogenphosphate + N-Ribosylnicotinamide <-> proton + Nicotinamide + alpha-D-Ribose 1-phosphate | cytosol | 2.4.2.-, 2.4.2.1 | A4V00_RS16390 | -
NP1_r: nucleotide phosphatase | proton + Nicotinate + alpha-D-Ribose 1-phosphate <-> Nicotinate D-ribonucleoside + hydrogenphosphate | cytosol | 2.4.2.1 | A4V00_RS16390 | -
NADS1: NAD synthase (nh3) | ATP + Deamino-NAD+ + Ammonium -> AMP + proton + Nicotinamide adenine dinucleotide + Diphosphate | cytosol | 6.3.1.5, 6.3.5.1 | A4V00_RS07585 | -
NADS2: NAD Synthase (Glutamine-Hydrolysing) | ATP + Deamino-NAD+ + L-glutamine + Water -> AMP + L-glutamate + proton + Nicotinamide adenine dinucleotide + Diphosphate | cytosol | 6.3.5.1 | A4V00_RS07585 | -
NAPRT: NAPRTase | proton + Nicotinate + 5-Phospho-alpha-D-ribose 1-diphosphate -> Nicotinate D-ribonucleotide + Diphosphate | cytosol | 2.4.2.11 | A4V00_RS00520 | -
NNATr: Nicotinate-Nucleotide Adenylyltransferase | ATP + proton + Nicotinate D-ribonucleotide -> Deamino-NAD+ + Diphosphate | cytosol | 2.7.7.1, 2.7.7.18 | A4V00_RS13830 | -
NNDMBRT: Nicotinate-nucleotide dimethylbenzimidazole phosphoribosyltransferase | 5,6-Dimethylbenzimidazole + Nicotinate D-ribonucleotide -> N1-(5-Phospho-alpha-D-ribosyl)-5,6-dimethylbenzimidazole + proton + Nicotinate | cytosol | 2.4.2.21 | - | -